Path2Models BMID000000140295: One carbon pool by folate
Organism: Eubacterium rectale (strain ATCC 33656 / VPI 0990)
23 reactions and 11 genes.
The model assigns no subsystems; reactions are grouped by the KEGG pathway of their KEGG reaction, so a group may be only a fragment of its pathway. Arrows are two-way because the pipeline did not curate directions.

1. 5,10-Methylenetetrahydrofolate:dUMP C-methyltransferase (MNXR5095_i), EC 2.1.1.45
   (6R)-5,10-methylenetetrahydrofolate + dUMP <=> dTMP + dihydrofolate(2-)  (intracellular)
   Genes: EUBREC_1248

2. 5,6,7,8-tetrahydrofolate:NAD+ oxidoreductase (MNXR14705_i), EC 1.5.1.3
   H(+) + NADH(2-) + dihydrofolate(2-) <=> (6S)-5,6,7,8-tetrahydrofolate + NAD(+)  (intracellular)
   Genes: EUBREC_1249

3. dihydrofolate:NAD+ oxidoreductase (MNXR14999_i), EC 1.5.1.3
   H(+) + NADH(2-) + folate <=> dihydrofolate(2-) + NAD(+)  (intracellular)
   Genes: EUBREC_1249

4. 5,6,7,8-tetrahydrofolate:NADP+ oxidoreductase (MNXR1561_i), EC 1.5.1.3
   H(+) + dihydrofolate(2-) + NADPH <=> NADP(+) + (6S)-5,6,7,8-tetrahydrofolate  (intracellular)
   Genes: EUBREC_1249

5. dihydrofolate:NADP+ oxidoreductase (MNXR2269_i), EC 1.5.1.3
   H(+) + NADPH + folate <=> dihydrofolate(2-) + NADP(+)  (intracellular)
   Genes: EUBREC_1249

6. 5-methyltetrahydrofolate:NADP+ oxidoreductase (MNXR3645_i), EC 1.5.1.20, 1.7.99.5
   H(+) + (6R)-5,10-methylenetetrahydrofolate + NADPH <=> 5-methyltetrahydrofolate(2-) + NADP(+)  (intracellular)
   Genes: EUBREC_2200

7. 5-Methyltetrahydrofolate:L-homocysteine S-methyltransferase (MNXR3495_i), EC 2.1.1.13, 2.1.1.14
   L-methionine zwitterion + (6S)-5,6,7,8-tetrahydrofolate <=> homocysteine zwitterion + 5-methyltetrahydrofolate(2-)  (intracellular)
   Genes: EUBREC_1436

8. 5-methyltetrahydrofolate:NAD+ oxidoreductase (MNXR3644_i), EC 1.5.1.20
   H(+) + NADH(2-) + (6R)-5,10-methylenetetrahydrofolate <=> 5-methyltetrahydrofolate(2-) + NAD(+)  (intracellular)
   Genes: EUBREC_2200

9. 5-methyltetrahydrofolate:ferredoxin oxidoreductase (MNXR8683_i), EC 1.5.7.1
   2 H(+) + 2 reduced ferredoxin + (6R)-5,10-methylenetetrahydrofolate <=> 2 oxidized ferredoxin + 5-methyltetrahydrofolate(2-)  (intracellular)
   Genes: EUBREC_2200

10. 5,6,7,8-tetrahydrofolate:NAD+ oxidoreductase (MNXR14706_i), EC 1.5.1.3
   2 H(+) + 2 NADH(2-) + folate <=> (6S)-5,6,7,8-tetrahydrofolate + 2 NAD(+)  (intracellular)
   Genes: EUBREC_1249

11. 5,10-methylenetetrahydrofolate:NAD+ oxidoreductase (MNXR3643_i), EC 1.5.1.15, 1.5.1.5
   (6R)-5,10-methylenetetrahydrofolate + NAD(+) <=> NADH(2-) + (6R)-5,10-methenyltetrahydrofolate  (intracellular)
   Genes: EUBREC_1957

12. R04326 (MNXR15637_i), EC 2.1.2.2
   H2O + N(1)-(5-phospho-D-ribosyl)glycinamide(1-) + (6R)-5,10-methenyltetrahydrofolate <=> 2 H(+) + N(2)-formyl-N(1)-(5-phospho-D-ribosyl)glycinamide(2-) + (6S)-5,6,7,8-tetrahydrofolate  (intracellular)
   Genes: EUBREC_1126

13. 10-Formyltetrahydrofolate:5'-phosphoribosylglycinamide formyltransferase (MNXR2551_i), EC 2.1.2.2
   H(+) + N(2)-formyl-N(1)-(5-phospho-D-ribosyl)glycinamide(2-) + (6S)-5,6,7,8-tetrahydrofolate <=> 10-formyltetrahydrofolate(2-) + N(1)-(5-phospho-D-ribosyl)glycinamide(1-)  (intracellular)
   Genes: EUBREC_1126 or EUBREC_1567 or EUBREC_1958

14. 10-Formyltetrahydrofolate:5'-phosphoribosyl-5-amino-4-imidazolecarboxamide formyltransferase (MNXR588_i), EC 2.1.2.3
   10-formyltetrahydrofolate(2-) + 5-amino-1-(5-phospho-D-ribosyl)imidazole-4-carboxamide(2-) <=> 5-formamido-1-(5-phospho-D-ribosyl)imidazole-4-carboxamide(2-) + (6S)-5,6,7,8-tetrahydrofolate  (intracellular)
   Genes: EUBREC_1567 or EUBREC_1126 or EUBREC_1958

15. 5,10-Methylenetetrahydrofolate:glycine hydroxymethyltransferase (MNXR2619_i), EC 2.1.2.1
   (6R)-5,10-methylenetetrahydrofolate + H2O + glycine <=> L-serine + (6S)-5,6,7,8-tetrahydrofolate  (intracellular)
   Genes: EUBREC_1119

16. 10-Formyltetrahydrofolate:L-methionyl-tRNA N-formyltransferase (MNXR55425_i), EC 2.1.2.9
   (6S)-5,6,7,8-tetrahydrofolate + N-formylmethionyl-tRNA(fMet) <=> 10-formyltetrahydrofolate(2-) + Met-tRNA(Met)  (intracellular)
   Genes: EUBREC_2345

17. 5,10-Methenyltetrahydrofolate 5-hydrolase (decyclizing) (MNXR3641_i), EC 3.5.4.9, 6.3.4.3
   H2O + (6R)-5,10-methenyltetrahydrofolate <=> H(+) + 10-formyltetrahydrofolate(2-)  (intracellular)
   Genes: EUBREC_1957

18. Formate:tetrahydrofolate ligase (ADP-forming) (MNXR2319_i), EC 3.5.4.9, 6.3.4.3
   ATP + formate + (6S)-5,6,7,8-tetrahydrofolate <=> 10-formyltetrahydrofolate(2-) + ADP + phosphate  (intracellular)
   Genes: EUBREC_1958 or EUBREC_1126 or EUBREC_1567

19. 5,6,7,8-tetrahydrofolate:NADP+ oxidoreductase (MNXR14707_i), EC 1.5.1.3
   2 H(+) + 2 NADPH + folate <=> 2 NADP(+) + (6S)-5,6,7,8-tetrahydrofolate  (intracellular)
   Genes: EUBREC_1249

20. 5,10-methylenetetrahydrofolate:NADP+ oxidoreductase (MNXR3642_i), EC 1.5.1.5
   (6R)-5,10-methylenetetrahydrofolate + NADP(+) <=> (6R)-5,10-methenyltetrahydrofolate + NADPH  (intracellular)
   Genes: EUBREC_1957

21. 5-Formyltetrahydrofolate cyclo-ligase (ADP-forming) (MNXR55443_i), EC 6.3.3.2
   H(+) + ATP + 5-Formyltetrahydrofolate <=> H(+) + (6R)-5,10-methenyltetrahydrofolate + ADP + phosphate  (intracellular)
   Genes: EUBREC_1650

22. 5,10-Methylenetetrahydrofolate:D-alanine 2-hydroxymethyltransferase (MNXR14750_i), EC 2.1.2.7
   D-alanine zwitterion + (6R)-5,10-methylenetetrahydrofolate + H2O <=> 2-methylserine zwitterion + (6S)-5,6,7,8-tetrahydrofolate  (intracellular)
   Genes: EUBREC_1119

23. S-aminomethyldihydrolipoylprotein:(6S)-tetrahydrofolate aminomethyltransferase (ammonia-forming) (MNXR55550_i), EC 2.1.2.10
   NH4(+) + dihydrolipoylprotein + (6R)-5,10-methylenetetrahydrofolate <=> (6S)-5,6,7,8-tetrahydrofolate + S(8)-aminomethyldihydrolipoylprotein  (intracellular)
   Genes: EUBREC_1119